Caccovivens_sp944383685_corn_gapFilled_adapted (ParkinsonLab/Chicken_microbiome): UDP-N-acetylmuramoyl-pentapeptide biosynthesis III (meso-diaminopimelate containing)
Organism: an organism or community that the file does not name
4 reactions and 4 genes.

1. Phosphoenolpyruvate:UDP-N-acetyl-D-glucosamine 1-carboxyvinyl-transferase, EC 2.5.1.7
   Phosphoenolpyruvate + UDP-N-acetylglucosamine → Phosphate + UDP-N-acetylglucosamine enolpyruvate  (cytosol)
   Genes: k141_94_286_1524

2. D-AlanineD-Alanine ligase (ADP-forming), EC 6.3.2.4
   ATP + 2 D-Alanine → ADP + Phosphate + H+ + Ala-Ala  (cytosol)
   Genes: k141_115_10718_11761

3. UDP-N-acetylmuramoyl-L-alanyl-D-glutamate:(L)-meso-2,6-diaminoheptanedioate gamma-ligase (ADP-forming), EC 6.3.2.13
   ATP + UDP-N-acetylmuramoyl-L-alanyl-D-glutamate + meso-2,6-Diaminopimelate → ADP + Phosphate + H+ + UDP-N-acetylmuramoyl-L-alanyl-D-gamma-glutamyl-meso-2-6-diaminopimelate  (cytosol)
   Genes: k141_115_13031_14404

4. UDP-N-acetylmuramate:L-alanine ligase (ADP-forming), EC 6.3.2.8
   ATP + L-Alanine + UDP-MurNAc → ADP + Phosphate + H+ + UDP-N-acetylmuramoyl-L-alanine  (cytosol)
   Genes: k141_115_7040_8284

Genes: k141_94_286_1524, k141_115_10718_11761, k141_115_13031_14404, k141_115_7040_8284